Cardiolipin Biosynthesis CL(a-13:0/i-18:0/i-13:0/i-21:0)[rac] (SMP0574523)

Organism: Bos taurus
Category: Metabolite Pathway / Metabolic
Propagated by homology from SMP0460563

Description:
Cardiolipin (CL) is an important component of the inner mitochondrial membrane where it constitutes about 20% of the total lipid composition. It is essential for the optimal function of numerous enzymes that are involved in mitochondrial energy metabolism (Wikipedia). Cardiolipin biosynthesis occurs mainly in the mitochondria, but there also exists an alternative synthesis route for CDP-diacylglycerol that takes place in the endoplasmic reticulum. This second route may supplement this pathway. All membrane-localized enzymes are coloured dark green in the image. First, dihydroxyacetone phosphate (or glycerone phosphate) from glycolysis is used by the cytosolic enzyme glycerol-3-phosphate dehydrogenase [NAD(+)] to synthesize sn-glycerol 3-phosphate. Second, the mitochondrial outer membrane enzyme glycerol-3-phosphate acyltransferase esterifies an acyl-group to the sn-1 position of sn-glycerol 3-phosphate to form 1-acyl-sn-glycerol 3-phosphate (lysophosphatidic acid or LPA). Third, the enzyme 1-acyl-sn-glycerol-3-phosphate acyltransferase converts LPA into phosphatidic acid (PA or 1,2-diacyl-sn-glycerol 3-phosphate) by esterifying an acyl-group to the sn-2 position of the glycerol backbone. PA is then transferred to the inner mitochondrial membrane to continue cardiolipin synthesis. Fourth, magnesium-dependent phosphatidate cytidylyltransferase catalyzes the conversion of PA into CDP-diacylglycerol. Fifth, CDP-diacylglycerol--glycerol-3-phosphate 3-phosphatidyltransferase synthesizes phosphatidylglycerophosphate (PGP). Sixth, phosphatidylglycerophosphatase and protein-tyrosine phosphatase dephosphorylates PGP to form phosphatidylglycerol (PG). Last, cardiolipin synthase catalyzes the synthesis of cardiolipin by transferring a phosphatidyl group from a second CDP-diacylglycerol to PG. It requires a divalent metal cation cofactor.

References:
PMID 16305752, PMID 16276094, PMID 19393038